Phenylalanine metabolism in Clostridium botulinum CB11 1 1
Subsystem of AGORA2 Clostridium botulinum CB11 1 1, a genome-scale metabolic model of Clostridium botulinum CB11 1 1, version 2.01. It holds 15 reactions and 22 genes.

1. 3-deoxy-D-arabino-heptulosonate 7-phosphate synthetase (DDPA), EC 4.1.2.15
   D-Erythrose 4-phosphate + H2O + Phosphoenolpyruvate => 2-Dehydro-3-deoxy-D-arabino-heptonate 7-phosphate + phosphate  (cytosol)
   Genes: unknown gene and (H350_RS0116665 or H350_RS0116700) and unknown gene

2. 3-dehydroquinate synthase (DHQS), EC 4.2.3.4
   2-Dehydro-3-deoxy-D-arabino-heptonate 7-phosphate => 3-Dehydroquinate + phosphate  (cytosol)
   Genes: H350_RS0116695 or WP_017826796.1

3. 3-dehydroquinate dehydratase, irreversible (DHQTi), EC 4.2.1.10
   3-Dehydroquinate => 3-Dehydroshikimate + H2O  (cytosol)
   Genes: H350_RS0115295 or H350_RS0109655

4. shikimate dehydrogenase (SHK3Dr), EC 1.1.1.25
   3-Dehydroshikimate + H+ + NADPH <=> NADP+ + Shikimate  (cytosol)
   Genes: H350_RS0116675 or H350_RS0109650 or (WP_012451146.1 or WP_017826018.1)

5. shikimate kinase (SHKK), EC 2.7.1.71
   ATP + Shikimate => ADP + H+ + Shikimate 5-phosphate  (cytosol)
   Genes: 1289590.3.3262_1.peg

6. 3-phosphoshikimate 1-carboxyvinyltransferase (PSCVT), EC 2.5.1.19
   Phosphoenolpyruvate + Shikimate 5-phosphate <=> 5-O-(1-Carboxyvinyl)-3-phosphoshikimate + phosphate  (cytosol)
   Genes: 1289590.3.3266.peg

7. chorismate synthase (CHORS), EC 4.2.3.5
   5-O-(1-Carboxyvinyl)-3-phosphoshikimate => chorismate + phosphate  (cytosol)
   Genes: 1289590.3.3265_9.peg

8. chorismate mutase (CHORM), EC 5.4.99.5
   chorismate => Prephenate  (cytosol)
   Genes: 1289590.3.3264_10_13.peg

9. L-arogenate:2-oxoglutarate aminotransferase (LARGNAT), EC 2.6.1.57
   L-Arogenate + Oxaloacetate <=> L-aspartate + Prephenate  (cytosol)
   Genes: 1289590.3.101_21.peg or 1289590.3.1088_21.peg or 1289590.3.2000_21.peg or 1289590.3.3028_16_21.peg or 1289590.3.3028_16_21.peg or 1289590.3.436_20.peg or 1289590.3.437_20.peg or 1289590.3.801_21.peg

10. prephenate dehydratase (PPNDH), EC 4.2.1.51
   H+ + Prephenate => CO2 + H2O + keto-phenylpyruvate  (cytosol)
   Genes: 1289590.3.3264_10_13.peg

11. indolepyruvate ferredoxin oxidoreductase (phenylpyvurate) (IOR2), EC 1.2.7.8
   CoA + Oxidized ferredoxin + H+ + keto-phenylpyruvate <=> CO2 + Reduced ferredoxin + phenylacetyl-CoA(4-)  (cytosol)

12. phenylacetate-CoA ligase (PACCOALr), EC 6.2.1.30
   ATP + CoA + phenylacetate <=> AMP + phenylacetyl-CoA(4-) + Diphosphate  (cytosol)

13. Phenylalanine Transaminase (PHETA1), EC 2.6.1.1, 2.6.1.42, 2.6.1.5, 2.6.1.57, 2.6.1.58, 2.6.1.9
   2-Oxoglutarate + L-phenylalanine <=> L-glutamate + keto-phenylpyruvate  (cytosol)
   Genes: 1289590.3.101_21.peg or 1289590.3.1088_21.peg or 1289590.3.2000_21.peg or 1289590.3.3028_16_21.peg or 1289590.3.3028_16_21.peg or 1289590.3.436_20.peg or 1289590.3.437_20.peg or 1289590.3.801_21.peg

14. 2-hydroxy-6-ketonona-2,4-dienedioic acid hydrolase (HKNDDH), EC 3.7.1.-
   H2O + 2-Hydroxy-6-oxonona-2,4-diene-1,9-dioate => H+ + 2-Oxopent-4-enoate + Succinate  (cytosol)
   Genes: H350_RS0102495

15. 2-hydroxy-6-ketononotrienedioate hydrolase (HKNTDH), EC 3.7.1.14
   H2O + 2-hydroxy-6-ketononatrienedioate => Fumarate + H+ + 2-Oxopent-4-enoate  (cytosol)
   Genes: H350_RS0102495